One subsystem of gapfilled_cpd00067_c0 (C-CoMP-STC/GEM-mit1002), a genome-scale metabolic model of an organism or community that the file does not name: 5 reactions and 3 genes.
The model file names no subsystems; reactions are grouped by the subsystem or pathway that their identifiers have in BiGG, VMH, KEGG or MetaCyc, so a group may be only a fragment of its pathway.

reaction | equation | compartment | EC | gene rule | PMID
sn-Glycero-3-phosphocholine glycerophosphohydrolase | H2O + Glycerophosphocholine → H+ + Glycerol-3-phosphate + Choline | cytosol | 3.1.4.2, 3.1.4.46 | 478 | -
sn-Glycerol-3-phosphate:NADP+ 2-oxidoreductase | NADP + Glycerol-3-phosphate ⇌ NADPH + H+ + Glycerone-phosphate | cytosol | 1.1.1.94 | 471 | -
sn-Glycerol-3-phosphate:NAD+ 2-oxidoreductase | NAD + Glycerol-3-phosphate ⇌ NADH + H+ + Glycerone-phosphate | cytosol | 1.1.1.8, 1.1.1.94 | 471 | -
sn-Glycerol-3-phosphate:(acceptor) 2-oxidoreductase | FAD + H+ + Glycerol-3-phosphate ⇌ Glycerone-phosphate + FADH2 | cytosol | 1.1.5.3, 1.1.99.5 | 193 | -
sn-Glycero-3-phosphoethanolamine glycerophosphohydrolase | H2O + Glycerophosphoethanolamine → H+ + Glycerol-3-phosphate + Aminoethanol | cytosol | 3.1.4.2, 3.1.4.46 | 478 | -

Subsystem: Glycerophospholipid metabolism